Pathway: Metabolic pathways - Oceanobacillus iheyensis (part 2 of 7)
KEGG pathway oih01100
Organism: Oceanobacillus iheyensis (Prokaryotes > Bacteria > Bacilli > Oceanobacillus)
Projected from a reference pathway through KEGG orthologs, so not all of it need apply to this organism.

Glycolysis (Embden-Meyerhof pathway), glucose => pyruvate (module M00001, complete in this genome)
7. 3-Phospho-D-glyceroyl phosphate <=> 3-Phospho-D-glycerate. ATP + 3-Phospho-D-glycerate <=> ADP + 3-Phospho-D-glyceroyl phosphate (R01512, EC 2.7.2.3). Catalysed by phosphoglycerate kinase: pgk (OB2437).
8. 3-Phospho-D-glycerate <=> 2-Phospho-D-glycerate. 2-Phospho-D-glycerate <=> 3-Phospho-D-glycerate (R01518, EC 5.4.2.11, 5.4.2.12). Catalysed by 2,3-bisphosphoglycerate-dependent phosphoglycerate mutase: OB1732; 2,3-bisphosphoglycerate-independent phosphoglycerate mutase: pgm (OB2435).
9. 2-Phospho-D-glycerate <=> Phosphoenolpyruvate. 2-Phospho-D-glycerate <=> Phosphoenolpyruvate + H2O (R00658, EC 4.2.1.11). Catalysed by enolase 1/2/3: eno (OB2434).
10. Phosphoenolpyruvate <=> Pyruvate. ATP + Pyruvate <=> ADP + Phosphoenolpyruvate (R00200, EC 2.7.1.40). Catalysed by pyruvate kinase: pykA (OB2171).

Histidine biosynthesis, PRPP => histidine (module M00026, complete in this genome)
1. 5-Phospho-alpha-D-ribose 1-diphosphate <=> 1-(5-Phospho-D-ribosyl)-ATP. 1-(5-Phospho-D-ribosyl)-ATP + Diphosphate <=> ATP + 5-Phospho-alpha-D-ribose 1-diphosphate (R01071, EC 2.4.2.17). Catalysed by ATP phosphoribosyltransferase: OB0552; ATP phosphoribosyltransferase regulatory subunit: OB0553.
2. 1-(5-Phospho-D-ribosyl)-ATP <=> Phosphoribosyl-AMP. 1-(5-Phospho-D-ribosyl)-ATP + H2O <=> Phosphoribosyl-AMP + Diphosphate (R04035, EC 3.6.1.31). Catalysed by phosphoribosyl-AMP cyclohydrolase / phosphoribosyl-ATP pyrophosphohydrolase: OB0546.
3. Phosphoribosyl-AMP <=> 5-(5-Phospho-D-ribosylaminoformimino)-1-(5-phosphoribosyl)-imidazole-4-carboxamide. Phosphoribosyl-AMP + H2O <=> 5-(5-Phospho-D-ribosylaminoformimino)-1-(5-phosphoribosyl)-imidazole-4-carboxamide (R04037, EC 3.5.4.19). Catalysed by phosphoribosyl-AMP cyclohydrolase / phosphoribosyl-ATP pyrophosphohydrolase: OB0546.
4. 5-(5-Phospho-D-ribosylaminoformimino)-1-(5-phosphoribosyl)-imidazole-4-carboxamide <=> N-(5'-Phospho-D-1'-ribulosylformimino)-5-amino-1-(5''-phospho-D-ribosyl)-4-imidazolecarboxamide (R04640, EC 5.3.1.16). Catalysed by phosphoribosylformimino-5-aminoimidazole carboxamide ribotide isomerase: OB0548.
5. N-(5'-Phospho-D-1'-ribulosylformimino)-5-amino-1-(5''-phospho-D-ribosyl)-4-imidazolecarboxamide <=> D-erythro-1-(Imidazol-4-yl)glycerol 3-phosphate. N-(5'-Phospho-D-1'-ribulosylformimino)-5-amino-1-(5''-phospho-D-ribosyl)-4-imidazolecarboxamide + L-Glutamine <=> D-erythro-1-(Imidazol-4-yl)glycerol 3-phosphate + 1-(5'-Phosphoribosyl)-5-amino-4-imidazolecarboxamide + L-Glutamate (R04558, EC 4.3.2.10). Catalysed by imidazole glycerol-phosphate synthase subunit HisF: OB0547; imidazole glycerol-phosphate synthase subunit HisH: OB0549.
6. D-erythro-1-(Imidazol-4-yl)glycerol 3-phosphate <=> 3-(Imidazol-4-yl)-2-oxopropyl phosphate. D-erythro-1-(Imidazol-4-yl)glycerol 3-phosphate <=> 3-(Imidazol-4-yl)-2-oxopropyl phosphate + H2O (R03457, EC 4.2.1.19). Catalysed by imidazoleglycerol-phosphate dehydratase: OB0550.
7. 3-(Imidazol-4-yl)-2-oxopropyl phosphate <=> L-Histidinol phosphate. L-Histidinol phosphate + 2-Oxoglutarate <=> 3-(Imidazol-4-yl)-2-oxopropyl phosphate + L-Glutamate (R03243, EC 2.6.1.9). Catalysed by histidinol-phosphate aminotransferase: OB0545, hisC (OB1782).
8. L-Histidinol phosphate <=> L-Histidinol. L-Histidinol phosphate + H2O <=> L-Histidinol + Orthophosphate (R03013, EC 3.1.3.15). Catalysed by histidinol-phosphatase (PHP family): OB0554, OB2759.
9. L-Histidinol <=> L-Histidinal. L-Histidinol + NAD+ <=> L-Histidinal + NADH + H+ (R03012, EC 1.1.1.23). Catalysed by histidinol dehydrogenase: OB0551.
10. L-Histidinal <=> L-Histidine. L-Histidinal + H2O + NAD+ <=> L-Histidine + NADH + H+ (R01163, EC 1.1.1.23). Catalysed by histidinol dehydrogenase: OB0551.

Lysine biosynthesis, acetyl-DAP pathway, aspartate => lysine (module M00525, complete in this genome)
1. L-Aspartate <=> 4-Phospho-L-aspartate. ATP + L-Aspartate <=> ADP + 4-Phospho-L-aspartate (R00480, EC 2.7.2.4). Catalysed by aspartate kinase: dapG (OB1611), OB1871.
2. 4-Phospho-L-aspartate <=> L-Aspartate 4-semialdehyde. L-Aspartate 4-semialdehyde + Orthophosphate + NADP+ <=> 4-Phospho-L-aspartate + NADPH + H+ (R02291, EC 1.2.1.11). Catalysed by aspartate-semialdehyde dehydrogenase: asd (OB1610).
3. L-Aspartate 4-semialdehyde <=> (2S,4S)-4-Hydroxy-2,3,4,5-tetrahydrodipicolinate. L-Aspartate 4-semialdehyde + Pyruvate <=> (2S,4S)-4-Hydroxy-2,3,4,5-tetrahydrodipicolinate + H2O (R10147, EC 4.3.3.7). Catalysed by 4-hydroxy-tetrahydrodipicolinate synthase: dapA (OB1708), OB2845, OB2867.
4. (2S,4S)-4-Hydroxy-2,3,4,5-tetrahydrodipicolinate <=> 2,3,4,5-Tetrahydrodipicolinate. 2,3,4,5-Tetrahydrodipicolinate + NAD+ + H2O <=> (2S,4S)-4-Hydroxy-2,3,4,5-tetrahydrodipicolinate + NADH + H+ (R04198, EC 1.17.1.8). Catalysed by 4-hydroxy-tetrahydrodipicolinate reductase: dapB (OB1768). Alternatively: 2,3,4,5-Tetrahydrodipicolinate + NADP+ + H2O <=> (2S,4S)-4-Hydroxy-2,3,4,5-tetrahydrodipicolinate + NADPH + H+ (R04199, EC 1.17.1.8). Catalysed by 4-hydroxy-tetrahydrodipicolinate reductase: dapB.
5. 2,3,4,5-Tetrahydrodipicolinate <=> N-Acetyl-L-2-amino-6-oxopimelate. 2,3,4,5-Tetrahydrodipicolinate + Acetyl-CoA + H2O <=> N-Acetyl-L-2-amino-6-oxopimelate + CoA (R04364, EC 2.3.1.89). Catalysed by tetrahydrodipicolinate N-acetyltransferase: OB1402.
6. N-Acetyl-L-2-amino-6-oxopimelate <=> N6-Acetyl-LL-2,6-diaminoheptanedioate. N6-Acetyl-LL-2,6-diaminoheptanedioate + 2-Oxoglutarate <=> N-Acetyl-L-2-amino-6-oxopimelate + L-Glutamate (R04467, EC 2.6.1.-). Catalysed by aminotransferase: OB1391.
7. N6-Acetyl-LL-2,6-diaminoheptanedioate <=> LL-2,6-Diaminoheptanedioate. N6-Acetyl-LL-2,6-diaminoheptanedioate + H2O <=> Acetate + LL-2,6-Diaminoheptanedioate (R02733, EC 3.5.1.47). Catalysed by N-acetyldiaminopimelate deacetylase: OB1403.
8. LL-2,6-Diaminoheptanedioate <=> meso-2,6-Diaminoheptanedioate (R02735, EC 5.1.1.7). Catalysed by diaminopimelate epimerase: dapF (OB2354).
9. meso-2,6-Diaminoheptanedioate <=> L-Lysine. meso-2,6-Diaminoheptanedioate <=> L-Lysine + CO2 (R00451, EC 4.1.1.20). Catalysed by diaminopimelate decarboxylase: lysA (OB1833).

Riboflavin biosynthesis, plants and bacteria, GTP => riboflavin/FMN/FAD (module M00125, complete in this genome)
1. GTP <=> 2,5-Diamino-6-(5-phospho-D-ribosylamino)pyrimidin-4(3H)-one. GTP + 4 H2O <=> Formate + 2,5-Diamino-6-(5-phospho-D-ribosylamino)pyrimidin-4(3H)-one + 2 Orthophosphate (R00425, EC 3.5.4.25). Catalysed by GTP cyclohydrolase II: OB0424.
2. 2,5-Diamino-6-(5-phospho-D-ribosylamino)pyrimidin-4(3H)-one <=> 5-Amino-6-(5'-phosphoribosylamino)uracil. 2,5-Diamino-6-(5-phospho-D-ribosylamino)pyrimidin-4(3H)-one + H2O <=> 5-Amino-6-(5'-phosphoribosylamino)uracil + Ammonia (R03459, EC 3.5.4.26). Catalysed by diaminohydroxyphosphoribosylaminopyrimidine deaminase / 5-amino-6-(5-phosphoribosylamino)uracil reductase: OB0423.
3. 5-Amino-6-(5'-phosphoribosylamino)uracil <=> 5-Amino-6-(5'-phospho-D-ribitylamino)uracil. 5-Amino-6-(5'-phospho-D-ribitylamino)uracil + NADP+ <=> 5-Amino-6-(5'-phosphoribosylamino)uracil + NADPH + H+ (R03458, EC 1.1.1.193). Catalysed by diaminohydroxyphosphoribosylaminopyrimidine deaminase / 5-amino-6-(5-phosphoribosylamino)uracil reductase: OB0423.
4. 5-Amino-6-(5'-phospho-D-ribitylamino)uracil <=> 5-Amino-6-(1-D-ribitylamino)uracil. 5-Amino-6-(5'-phospho-D-ribitylamino)uracil + H2O <=> 5-Amino-6-(1-D-ribitylamino)uracil + Orthophosphate (R07280, EC 3.1.3.104). Catalysed by 5-amino-6-(5-phospho-D-ribitylamino)uracil phosphatase: OB1194, OB2536.
5. New starting compound: D-Ribulose 5-phosphate <=> L-3,4-Dihydroxybutan-2-one 4-phosphate. D-Ribulose 5-phosphate <=> L-3,4-Dihydroxybutan-2-one 4-phosphate + Formate (R07281, EC 4.1.99.12). Catalysed by 3,4-dihydroxy 2-butanone 4-phosphate synthase: OB3214.
6. 5-Amino-6-(1-D-ribitylamino)uracil + L-3,4-Dihydroxybutan-2-one 4-phosphate <=> 6,7-Dimethyl-8-(D-ribityl)lumazine. 5-Amino-6-(1-D-ribitylamino)uracil + L-3,4-Dihydroxybutan-2-one 4-phosphate <=> 6,7-Dimethyl-8-(D-ribityl)lumazine + 2 H2O + Orthophosphate (R04457, EC 2.5.1.78). Catalysed by 6,7-dimethyl-8-ribityllumazine synthase: OB3213.
7. 6,7-Dimethyl-8-(D-ribityl)lumazine <=> Riboflavin. 2 6,7-Dimethyl-8-(D-ribityl)lumazine <=> Riboflavin + 5-Amino-6-(1-D-ribitylamino)uracil (R00066, EC 2.5.1.9). Catalysed by riboflavin synthase: OB3215.
8. Riboflavin <=> FMN. ATP + Riboflavin <=> ADP + FMN (R00549, EC 2.7.1.26). Catalysed by riboflavin kinase / FMN adenylyltransferase: ribC (OB1602), OB2871.
9. FMN <=> FAD. ATP + FMN <=> Diphosphate + FAD (R00161, EC 2.7.7.2). Catalysed by riboflavin kinase / FMN adenylyltransferase: ribC, OB2871.

Gluconeogenesis, oxaloacetate => fructose-6P (module M00003, complete in this genome)
1. Oxaloacetate <=> Phosphoenolpyruvate. ATP + Oxaloacetate <=> ADP + Phosphoenolpyruvate + CO2 (R00341, EC 4.1.1.49). Catalysed by phosphoenolpyruvate carboxykinase (ATP): pckA (OB2315).
2. Phosphoenolpyruvate <=> 2-Phospho-D-glycerate. Reaction R00658 (eno), as in step 9 of module M00001.
3. 2-Phospho-D-glycerate <=> 3-Phospho-D-glycerate. Reaction R01518 (OB1732, pgm), as in step 8 of module M00001.
4. 3-Phospho-D-glycerate <=> 3-Phospho-D-glyceroyl phosphate. Reaction R01512 (pgk), as in step 7 of module M00001.
5. 3-Phospho-D-glyceroyl phosphate <=> D-Glyceraldehyde 3-phosphate. Reaction R01061 (gapA, gap), as in step 6 of module M00001. Alternatively: Reaction R01063 (gap), as in step 6 of module M00001.
6. D-Glyceraldehyde 3-phosphate <=> Glycerone phosphate. Reaction R01015 (tpi), as in step 5 of module M00001.
7. Glycerone phosphate + D-Glyceraldehyde 3-phosphate <=> D-Fructose 1,6-bisphosphate. Reaction R01068 (OB3245, OB3005), as in step 4 of module M00001.
8. D-Fructose 1,6-bisphosphate <=> D-Fructose 6-phosphate. D-Fructose 1,6-bisphosphate + H2O <=> D-Fructose 6-phosphate + Orthophosphate (R00762, EC 3.1.3.11). Catalysed by fructose-1,6-bisphosphatase II: OB3002; fructose-1,6-bisphosphatase III: OB2859.

Heme biosynthesis, bacteria, glutamyl-tRNA => coproporphyrin III => heme (module M00926, complete in this genome)
1. L-Glutamyl-tRNA(Glu) <=> (S)-4-Amino-5-oxopentanoate. L-Glutamyl-tRNA(Glu) + NADPH + H+ <=> (S)-4-Amino-5-oxopentanoate + tRNA(Glu) + NADP+ (R04109, EC 1.2.1.70). Catalysed by glutamyl-tRNA reductase: hemA (OB2070).
2. (S)-4-Amino-5-oxopentanoate <=> 5-Aminolevulinate. 5-Aminolevulinate <=> (S)-4-Amino-5-oxopentanoate (R02272, EC 5.4.3.8). Catalysed by glutamate-1-semialdehyde 2,1-aminomutase: OB0901, hemL (OB2065).
3. 5-Aminolevulinate <=> Porphobilinogen. 2 5-Aminolevulinate <=> Porphobilinogen + 2 H2O (R00036, EC 4.2.1.24). Catalysed by porphobilinogen synthase: hemB (OB2066).
4. Porphobilinogen <=> Hydroxymethylbilane. 4 Porphobilinogen + H2O <=> Hydroxymethylbilane + 4 Ammonia (R00084, EC 2.5.1.61). Catalysed by hydroxymethylbilane synthase: hemC (OB2068).
5. Hydroxymethylbilane <=> Uroporphyrinogen III. Hydroxymethylbilane <=> Uroporphyrinogen III + H2O (R03165, EC 4.2.1.75). Catalysed by uroporphyrinogen-III synthase: hemD (OB1658), OB2067.
6. Uroporphyrinogen III <=> Coproporphyrinogen III. Uroporphyrinogen III <=> Coproporphyrinogen III + 4 CO2 (R03197, EC 4.1.1.37). Catalysed by uroporphyrinogen decarboxylase: hemE (OB1167).
7. Coproporphyrinogen III <=> Coproporphyrin III. Coproporphyrinogen III + 3 Oxygen <=> Coproporphyrin III + 3 Hydrogen peroxide (R04178, EC 1.3.3.15). Catalysed by protoporphyrinogen/coproporphyrinogen III oxidase: hemY (OB1169).
8. Coproporphyrin III <=> Fe-coproporphyrin III. Fe-coproporphyrin III + 2 H+ <=> Coproporphyrin III + Fe2+ (R11329, EC 4.99.1.9). Catalysed by protoporphyrin/coproporphyrin ferrochelatase: hemH (OB1168).
9. Fe-coproporphyrin III <=> Heme. Fe-coproporphyrin III + 2 Hydrogen peroxide <=> Heme + 2 CO2 + 4 H2O (R11522, EC 1.3.98.5). Catalysed by hydrogen peroxide-dependent heme synthase: OB3023.

Deoxyribonucleotide biosynthesis, ADP/GDP/CDP/UDP => dATP/dGTP/dCTP/dUTP (module M00053, complete in this genome)
1. ADP <=> dADP. dADP + Thioredoxin disulfide + H2O <=> Thioredoxin + ADP (R02017, EC 1.17.4.1). Catalysed by ribonucleoside-diphosphate reductase alpha chain: OB3089; ribonucleoside-diphosphate reductase beta chain: OB3087.
2. dADP <=> dATP. ATP + dADP <=> ADP + dATP (R01137, EC 2.7.4.6). Catalysed by nucleoside-diphosphate kinase: ndk (OB1787).
3. New starting compound: GDP <=> dGDP. dGDP + Thioredoxin disulfide + H2O <=> GDP + Thioredoxin (R02019, EC 1.17.4.1). Catalysed by ribonucleoside-diphosphate reductase alpha chain: OB3089; ribonucleoside-diphosphate reductase beta chain: OB3087.
4. dGDP <=> dGTP. ATP + dGDP <=> ADP + dGTP (R01857, EC 2.7.4.6). Catalysed by nucleoside-diphosphate kinase: ndk.
5. New starting compound: CDP <=> dCDP. dCDP + Thioredoxin disulfide + H2O <=> Thioredoxin + CDP (R02024, EC 1.17.4.1). Catalysed by ribonucleoside-diphosphate reductase alpha chain: OB3089; ribonucleoside-diphosphate reductase beta chain: OB3087.
6. dCDP <=> dCTP. ATP + dCDP <=> ADP + dCTP (R02326, EC 2.7.4.6). Catalysed by nucleoside-diphosphate kinase: ndk.
7. New starting compound: UDP <=> dUDP. dUDP + Thioredoxin disulfide + H2O <=> Thioredoxin + UDP (R02018, EC 1.17.4.1). Catalysed by ribonucleoside-diphosphate reductase alpha chain: OB3089; ribonucleoside-diphosphate reductase beta chain: OB3087.
8. dUDP <=> dUTP. ATP + dUDP <=> ADP + dUTP (R02331, EC 2.7.4.6). Catalysed by nucleoside-diphosphate kinase: ndk.

Siroheme biosynthesis, glutamyl-tRNA => siroheme (module M00846, complete in this genome)
1. L-Glutamyl-tRNA(Glu) <=> (S)-4-Amino-5-oxopentanoate. Reaction R04109 (hemA), as in step 1 of module M00926.
2. (S)-4-Amino-5-oxopentanoate <=> 5-Aminolevulinate. Reaction R02272 (OB0901, hemL), as in step 2 of module M00926.
3. 5-Aminolevulinate <=> Porphobilinogen. Reaction R00036 (hemB), as in step 3 of module M00926.
4. Porphobilinogen <=> Hydroxymethylbilane. Reaction R00084 (hemC), as in step 4 of module M00926.
5. Hydroxymethylbilane <=> Uroporphyrinogen III. Reaction R03165 (hemD, OB2067), as in step 5 of module M00926.
6. Uroporphyrinogen III <=> Precorrin 2. 2 S-Adenosyl-L-methionine + Uroporphyrinogen III <=> 2 S-Adenosyl-L-homocysteine + Precorrin 2 (R03194, EC 2.1.1.107). Catalysed by uroporphyrin-III C-methyltransferase: OB1655.
7. Precorrin 2 <=> Sirohydrochlorin. Precorrin 2 + NAD+ <=> Sirohydrochlorin + NADH + H+ (R03947, EC 1.3.1.76). Catalysed by precorrin-2 dehydrogenase: OB1657.
8. Sirohydrochlorin <=> Siroheme. Siroheme + 2 H+ <=> Fe2+ + Sirohydrochlorin (R02864, EC 4.99.1.4). Catalysed by sirohydrochlorin ferrochelatase: OB1656.

PreQ1 biosynthesis, GTP => 7-Aminomethyl-7-deazaguanine (module M00988, complete in this genome)
1. GTP <=> Formamidopyrimidine nucleoside triphosphate. Reaction R00428 (OB1688), as in step 1 of module M00126.
2. Formamidopyrimidine nucleoside triphosphate <=> 2,5-Diaminopyrimidine nucleoside triphosphate. Reaction R05046 (OB1688), as in step 2 of module M00126.
3. 2,5-Diaminopyrimidine nucleoside triphosphate <=> 2,5-Diamino-6-(5'-triphosphoryl-3',4'-trihydroxy-2'-oxopentyl)-amino-4-oxopyrimidine. Reaction R05048 (OB1688), as in step 3 of module M00126.
4. 2,5-Diamino-6-(5'-triphosphoryl-3',4'-trihydroxy-2'-oxopentyl)-amino-4-oxopyrimidine <=> 7,8-Dihydroneopterin 3'-triphosphate. Reaction R04639 (OB1688), as in step 4 of module M00126.
5. 7,8-Dihydroneopterin 3'-triphosphate <=> 6-Carboxy-5,6,7,8-tetrahydropterin. 7,8-Dihydroneopterin 3'-triphosphate + H2O <=> 6-Carboxy-5,6,7,8-tetrahydropterin + Acetaldehyde + Triphosphate (R09959, EC 4.1.2.50). Catalysed by 6-pyruvoyltetrahydropterin/6-carboxytetrahydropterin synthase: OB2804.
6. 6-Carboxy-5,6,7,8-tetrahydropterin <=> 7-Carboxy-7-carbaguanine. 6-Carboxy-5,6,7,8-tetrahydropterin <=> 7-Carboxy-7-carbaguanine + Ammonia (R10002, EC 4.3.99.3). Catalysed by 7-carboxy-7-deazaguanine synthase: OB2803.
7. 7-Carboxy-7-carbaguanine <=> 7-Cyano-7-carbaguanine. 2 ATP + Ammonia + 7-Carboxy-7-carbaguanine <=> 2 AMP + 2 Diphosphate + 7-Cyano-7-carbaguanine (R09978, EC 6.3.4.20). Catalysed by 7-cyano-7-deazaguanine synthase: OB0312.
8. 7-Cyano-7-carbaguanine <=> 7-Aminomethyl-7-carbaguanine. 7-Aminomethyl-7-carbaguanine + 2 NADP+ <=> 7-Cyano-7-carbaguanine + 2 NADPH + 2 H+ (R07605, EC 1.7.1.13). Catalysed by 7-cyano-7-deazaguanine reductase: OB2210.

Methylcitrate cycle (module M00982, complete in this genome)
1. Oxaloacetate + Propanoyl-CoA <=> 2-Methylcitrate. 2-Methylcitrate + CoA <=> Propanoyl-CoA + Oxaloacetate + H2O (R00931, EC 2.3.3.5). Catalysed by 2-methylcitrate synthase: citZ.
2. 2-Methylcitrate <=> 2-Methyl-trans-aconitate. Reaction R11263. No gene is listed for this step.
3. 2-Methyl-trans-aconitate <=> (Z)-But-2-ene-1,2,3-tricarboxylate. Reaction R11264. No gene is listed for this step.
- Alternative to steps 2-3: 2-Methylcitrate <=> (Z)-But-2-ene-1,2,3-tricarboxylate. 2-Methylcitrate <=> (Z)-But-2-ene-1,2,3-tricarboxylate + H2O (R04424, EC 4.2.1.79). Catalysed by 2-methylcitrate dehydratase: OB2268.
4. (Z)-But-2-ene-1,2,3-tricarboxylate <=> (2S,3R)-3-Hydroxybutane-1,2,3-tricarboxylate. (2S,3R)-3-Hydroxybutane-1,2,3-tricarboxylate <=> (Z)-But-2-ene-1,2,3-tricarboxylate + H2O (R04425, EC 4.2.1.99). Catalysed by aconitate hydratase A / 2-methylisocitrate dehydratase: citB.
5. (2S,3R)-3-Hydroxybutane-1,2,3-tricarboxylate <=> Succinate. (2S,3R)-3-Hydroxybutane-1,2,3-tricarboxylate <=> Pyruvate + Succinate (R00409, EC 4.1.3.30). Catalysed by isocitrate/methylisocitrate lyase: OB2404; methylisocitrate lyase: OB2267.
6. Succinate <=> Fumarate. Reaction R02164 (sdhA, sdhB, sdhC), as in step 8 of module M00009.
7. Fumarate <=> (S)-Malate. Reaction R01082 (OB1132), as in step 9 of module M00009.
8. (S)-Malate <=> Oxaloacetate. Reaction R00342 (citH), as in step 10 of module M00009. Alternatively: Reaction R00361 (OB0946), as in step 10 of module M00009.

Shikimate pathway, phosphoenolpyruvate + erythrose-4P => chorismate (module M00022, complete in this genome)
1. Phosphoenolpyruvate + D-Erythrose 4-phosphate <=> 2-Dehydro-3-deoxy-D-arabino-heptonate 7-phosphate. Phosphoenolpyruvate + D-Erythrose 4-phosphate + H2O <=> 2-Dehydro-3-deoxy-D-arabino-heptonate 7-phosphate + Orthophosphate (R01826, EC 2.5.1.54). Catalysed by 3-deoxy-7-phosphoheptulonate synthase / chorismate mutase: aroG (OB2227).
2. 2-Dehydro-3-deoxy-D-arabino-heptonate 7-phosphate <=> 3-Dehydroquinate. 2-Dehydro-3-deoxy-D-arabino-heptonate 7-phosphate <=> 3-Dehydroquinate + Orthophosphate (R03083, EC 4.2.3.4). Catalysed by 3-dehydroquinate synthase: aroB (OB1784).
3. 3-Dehydroquinate <=> 3-Dehydroshikimate. 3-Dehydroquinate <=> 3-Dehydroshikimate + H2O (R03084, EC 4.2.1.10). Catalysed by 3-dehydroquinate dehydratase I: OB0430, aroC (OB3242).
4. 3-Dehydroshikimate <=> Shikimate. Shikimate + NADP+ <=> 3-Dehydroshikimate + NADPH + H+ (R02413, EC 1.1.1.25). Catalysed by shikimate dehydrogenase: OB1987.
5. Shikimate <=> Shikimate 3-phosphate. ATP + Shikimate <=> ADP + Shikimate 3-phosphate (R02412, EC 2.7.1.71). Catalysed by shikimate kinase: OB2455.
6. Shikimate 3-phosphate <=> 5-O-(1-Carboxyvinyl)-3-phosphoshikimate. Phosphoenolpyruvate + Shikimate 3-phosphate <=> Orthophosphate + 5-O-(1-Carboxyvinyl)-3-phosphoshikimate (R03460, EC 2.5.1.19). Catalysed by 3-phosphoshikimate 1-carboxyvinyltransferase: aroE (OB1780).
7. 5-O-(1-Carboxyvinyl)-3-phosphoshikimate <=> Chorismate. 5-O-(1-Carboxyvinyl)-3-phosphoshikimate <=> Chorismate + Orthophosphate (R01714, EC 4.2.3.5). Catalysed by chorismate synthase: aroF (OB1785).

UDP-MurNAc biosynthesis, Fru-6P => UDP-MurNAc (module M00995, complete in this genome)
1. D-Fructose 6-phosphate <=> D-Glucosamine 6-phosphate. L-Glutamine + D-Fructose 6-phosphate <=> L-Glutamate + D-Glucosamine 6-phosphate (R00768, EC 2.6.1.16). Catalysed by glutamine---fructose-6-phosphate transaminase (isomerizing): OB0235.
2. D-Glucosamine 6-phosphate <=> alpha-D-Glucosamine 1-phosphate. alpha-D-Glucosamine 1-phosphate <=> D-Glucosamine 6-phosphate (R02060, EC 5.4.2.10). Catalysed by phosphoglucosamine mutase: OB0232.
3. alpha-D-Glucosamine 1-phosphate <=> N-Acetyl-alpha-D-glucosamine 1-phosphate. Acetyl-CoA + alpha-D-Glucosamine 1-phosphate <=> CoA + N-Acetyl-alpha-D-glucosamine 1-phosphate (R05332, EC 2.3.1.157). Catalysed by bifunctional UDP-N-acetylglucosamine pyrophosphorylase / glucosamine-1-phosphate N-acetyltransferase: OB0058.
4. N-Acetyl-alpha-D-glucosamine 1-phosphate <=> UDP-N-acetyl-alpha-D-glucosamine. UTP + N-Acetyl-alpha-D-glucosamine 1-phosphate <=> Diphosphate + UDP-N-acetyl-alpha-D-glucosamine (R00416, EC 2.7.7.23). Catalysed by bifunctional UDP-N-acetylglucosamine pyrophosphorylase / glucosamine-1-phosphate N-acetyltransferase: OB0058.
5. UDP-N-acetyl-alpha-D-glucosamine <=> UDP-N-acetyl-3-(1-carboxyvinyl)-D-glucosamine. Phosphoenolpyruvate + UDP-N-acetyl-alpha-D-glucosamine <=> UDP-N-acetyl-3-(1-carboxyvinyl)-D-glucosamine + Orthophosphate (R00660, EC 2.5.1.7). Catalysed by UDP-N-acetylglucosamine 1-carboxyvinyltransferase: murA (OB2972), murZ (OB3003).
6. UDP-N-acetyl-3-(1-carboxyvinyl)-D-glucosamine <=> UDP-N-acetylmuramate. UDP-N-acetylmuramate + NAD+ <=> UDP-N-acetyl-3-(1-carboxyvinyl)-D-glucosamine + NADH + H+ (R03191, EC 1.3.1.98). Catalysed by UDP-N-acetylmuramate dehydrogenase: OB0556. Alternatively: UDP-N-acetylmuramate + NADP+ <=> UDP-N-acetyl-3-(1-carboxyvinyl)-D-glucosamine + NADPH + H+ (R03192, EC 1.3.1.98). Catalysed by UDP-N-acetylmuramate dehydrogenase: OB0556.

Tryptophan biosynthesis, chorismate => tryptophan (module M00023, complete in this genome)
1. Chorismate <=> Anthranilate. Chorismate + Ammonia <=> Anthranilate + Pyruvate + H2O (R00985, EC 4.1.3.27). Catalysed by anthranilate synthase component I: OB0527; anthranilate synthase component II: OB0526. Alternatively: Chorismate + L-Glutamine <=> Anthranilate + Pyruvate + L-Glutamate (R00986, EC 4.1.3.27). Catalysed by anthranilate synthase component I: OB0527; anthranilate synthase component II: OB0526.
2. Anthranilate <=> N-(5-Phospho-D-ribosyl)anthranilate. N-(5-Phospho-D-ribosyl)anthranilate + Diphosphate <=> Anthranilate + 5-Phospho-alpha-D-ribose 1-diphosphate (R01073, EC 2.4.2.18). Catalysed by anthranilate phosphoribosyltransferase: OB0525.
3. N-(5-Phospho-D-ribosyl)anthranilate <=> 1-(2-Carboxyphenylamino)-1-deoxy-D-ribulose 5-phosphate (R03509, EC 5.3.1.24). Catalysed by phosphoribosylanthranilate isomerase: OB0523.
4. 1-(2-Carboxyphenylamino)-1-deoxy-D-ribulose 5-phosphate <=> Indoleglycerol phosphate. 1-(2-Carboxyphenylamino)-1-deoxy-D-ribulose 5-phosphate <=> Indoleglycerol phosphate + CO2 + H2O (R03508, EC 4.1.1.48). Catalysed by indole-3-glycerol phosphate synthase: OB0524.
5. Indoleglycerol phosphate <=> L-Tryptophan. L-Serine + Indoleglycerol phosphate <=> L-Tryptophan + D-Glyceraldehyde 3-phosphate + H2O (R02722, EC 4.2.1.20). Catalysed by tryptophan synthase alpha chain: OB0521; tryptophan synthase beta chain: OB0522.

Glyoxylate cycle (module M00012, complete in this genome)
1. Acetyl-CoA + Oxaloacetate <=> Citrate. Reaction R00351 (citZ, OB2269), as in step 1 of module M00009.
2. Citrate <=> cis-Aconitate. Reaction R01325 (citB), as in step 2 of module M00009.
3. cis-Aconitate <=> Isocitrate. Reaction R01900 (citB), as in step 2 of module M00009.
4. Isocitrate <=> Glyoxylate. Isocitrate <=> Succinate + Glyoxylate (R00479, EC 4.1.3.1). Catalysed by isocitrate/methylisocitrate lyase: OB2404.
5. Acetyl-CoA + Glyoxylate <=> (S)-Malate. (S)-Malate + CoA <=> Acetyl-CoA + H2O + Glyoxylate (R00472, EC 2.3.3.9). Catalysed by malate synthase: OB2405.
6. (S)-Malate <=> Oxaloacetate. Reaction R00342 (citH), as in step 10 of module M00009.

Threonine biosynthesis, aspartate => homoserine => threonine (module M00018, complete in this genome)
1. L-Aspartate <=> 4-Phospho-L-aspartate. Reaction R00480 (dapG, OB1871), as in step 1 of module M00525.
2. 4-Phospho-L-aspartate <=> L-Aspartate 4-semialdehyde. Reaction R02291 (asd), as in step 2 of module M00525.
3. L-Aspartate 4-semialdehyde <=> L-Homoserine. L-Homoserine + NAD+ <=> L-Aspartate 4-semialdehyde + NADH + H+ (R01773, EC 1.1.1.3). Catalysed by homoserine dehydrogenase: OB0466. Alternatively: L-Homoserine + NADP+ <=> L-Aspartate 4-semialdehyde + NADPH + H+ (R01775, EC 1.1.1.3). Catalysed by homoserine dehydrogenase: OB0466.
4. L-Homoserine <=> O-Phospho-L-homoserine. ATP + L-Homoserine <=> ADP + O-Phospho-L-homoserine (R01771, EC 2.7.1.39). Catalysed by homoserine kinase: OB0464.
5. O-Phospho-L-homoserine <=> L-Threonine. O-Phospho-L-homoserine + H2O <=> L-Threonine + Orthophosphate (R01466, EC 4.2.3.1). Catalysed by threonine synthase: OB0465.

Cysteine biosynthesis, methionine => cysteine (module M00609, complete in this genome)
1. L-Methionine <=> S-Adenosyl-L-methionine. Orthophosphate + Diphosphate + S-Adenosyl-L-methionine <=> ATP + L-Methionine + H2O (R00177, EC 2.5.1.6). Catalysed by S-adenosylmethionine synthetase: metK (OB2314).
2. S-Adenosyl-L-methionine <=> S-Adenosyl-L-homocysteine (R10404, EC 2.1.1.-). Catalysed by putative AdoMet-dependent methyltransferase: OB1106.
3. S-Adenosyl-L-homocysteine <=> S-Ribosyl-L-homocysteine. S-Adenosyl-L-homocysteine + H2O <=> S-Ribosyl-L-homocysteine + Adenine (R00194, EC 3.2.2.9). Catalysed by adenosylhomocysteine nucleosidase: OB2000.
4. S-Ribosyl-L-homocysteine <=> L-Homocysteine. S-Ribosyl-L-homocysteine <=> (S)-4,5-Dihydroxypentane-2,3-dione + L-Homocysteine (R01291, EC 4.4.1.21). Catalysed by S-ribosylhomocysteine lyase: OB1107.
5. L-Homocysteine <=> L-Cystathionine. O-Acetyl-L-serine + L-Homocysteine <=> L-Cystathionine + Acetate (R10305, EC 2.5.1.134). Catalysed by cystathionine beta-synthase (O-acetyl-L-serine): cysK (OB1108).
6. L-Cystathionine <=> L-Cysteine. L-Cystathionine + H2O <=> L-Cysteine + Ammonia + 2-Oxobutanoate (R01001, EC 4.4.1.1). Catalysed by cystathionine gamma-lyase / homocysteine desulfhydrase: metC (OB1109).

Ornithine biosynthesis, glutamate => ornithine (module M00028, complete in this genome)
1. L-Glutamate <=> N-Acetyl-L-glutamate. Acetyl-CoA + L-Glutamate <=> CoA + N-Acetyl-L-glutamate (R00259, EC 2.3.1.1). Catalysed by glutamate N-acetyltransferase / amino-acid N-acetyltransferase: argJ (OB1076).
2. N-Acetyl-L-glutamate <=> N-Acetyl-L-glutamate 5-phosphate. ATP + N-Acetyl-L-glutamate <=> ADP + N-Acetyl-L-glutamate 5-phosphate (R02649, EC 2.7.2.8). Catalysed by acetylglutamate kinase: argB (OB1077).
3. N-Acetyl-L-glutamate 5-phosphate <=> N-Acetyl-L-glutamate 5-semialdehyde. N-Acetyl-L-glutamate 5-semialdehyde + Orthophosphate + NADP+ <=> N-Acetyl-L-glutamate 5-phosphate + NADPH + H+ (R03443, EC 1.2.1.38). Catalysed by N-acetyl-gamma-glutamyl-phosphate reductase: argC (OB1075).
4. N-Acetyl-L-glutamate 5-semialdehyde <=> N-Acetylornithine. N-Acetylornithine + 2-Oxoglutarate <=> N-Acetyl-L-glutamate 5-semialdehyde + L-Glutamate (R02283, EC 2.6.1.11). Catalysed by acetylornithine/N-succinyldiaminopimelate aminotransferase: argD (OB1078).
5. N-Acetylornithine <=> L-Ornithine. N-Acetylornithine + L-Glutamate <=> L-Ornithine + N-Acetyl-L-glutamate (R02282, EC 2.3.1.35). Catalysed by glutamate N-acetyltransferase / amino-acid N-acetyltransferase: argJ.

Guanine ribonucleotide biosynthesis, IMP => GDP,GTP (module M00050, complete in this genome)
1. IMP <=> Xanthosine 5'-phosphate. IMP + NAD+ + H2O <=> Xanthosine 5'-phosphate + NADH + H+ (R01130, EC 1.1.1.205). Catalysed by IMP dehydrogenase: OB0010.
2. Xanthosine 5'-phosphate <=> GMP. ATP + Xanthosine 5'-phosphate + Ammonia <=> AMP + Diphosphate + GMP (R01230, EC 6.3.5.2). Catalysed by GMP synthase (glutamine-hydrolysing): guaA (OB0716). Alternatively: ATP + Xanthosine 5'-phosphate + L-Glutamine + H2O <=> AMP + Diphosphate + GMP + L-Glutamate (R01231, EC 6.3.5.2). Catalysed by GMP synthase (glutamine-hydrolysing): guaA.
3. GMP <=> GDP. ATP + GMP <=> ADP + GDP (R00332, EC 2.7.4.8). Catalysed by guanylate kinase: OB1502.
4. GDP <=> GTP. ATP + GDP <=> ADP + GTP (R00330, EC 2.7.4.6). Catalysed by nucleoside-diphosphate kinase: ndk.

Pyrimidine ribonucleotide biosynthesis, UMP => UDP/UTP,CDP/CTP (module M00052, complete in this genome)
1. UMP <=> UDP. ATP + UMP <=> ADP + UDP (R00158, EC 2.7.4.22). Catalysed by uridylate kinase: smbA (OB1588).
2. UDP <=> UTP. ATP + UDP <=> ADP + UTP (R00156, EC 2.7.4.6). Catalysed by nucleoside-diphosphate kinase: ndk.
3. UTP <=> CTP. ATP + UTP + Ammonia <=> ADP + Orthophosphate + CTP (R00571, EC 6.3.4.2). Catalysed by CTP synthase: OB3007. Alternatively: ATP + UTP + L-Glutamine + H2O <=> ADP + Orthophosphate + CTP + L-Glutamate (R00573, EC 6.3.4.2). Catalysed by CTP synthase: OB3007.
4. CTP <=> CDP. ATP + CDP <=> ADP + CTP (R00570, EC 2.7.4.6). Catalysed by nucleoside-diphosphate kinase: ndk.

Ectoine biosynthesis, aspartate => ectoine (module M00033, complete in this genome)
1. L-Aspartate <=> 4-Phospho-L-aspartate. Reaction R00480 (dapG, OB1871), as in step 1 of module M00525.
2. 4-Phospho-L-aspartate <=> L-Aspartate 4-semialdehyde. Reaction R02291 (asd), as in step 2 of module M00525.
3. L-Aspartate 4-semialdehyde <=> L-2,4-Diaminobutanoate. L-Glutamate + L-Aspartate 4-semialdehyde <=> 2-Oxoglutarate + L-2,4-Diaminobutanoate (R06977, EC 2.6.1.76). Catalysed by diaminobutyrate-2-oxoglutarate transaminase: OB0518.
4. L-2,4-Diaminobutanoate <=> N(gamma)-Acetyldiaminobutyrate. L-2,4-Diaminobutanoate + Acetyl-CoA <=> N(gamma)-Acetyldiaminobutyrate + CoA (R06978, EC 2.3.1.178). Catalysed by L-2,4-diaminobutyric acid acetyltransferase: OB0517.
5. N(gamma)-Acetyldiaminobutyrate <=> Ectoine. N(gamma)-Acetyldiaminobutyrate <=> H2O + Ectoine (R06979, EC 4.2.1.108). Catalysed by L-ectoine synthase: OB0519.

Pantothenate biosynthesis, valine/L-aspartate => pantothenate (module M00119, complete in this genome)
1. L-Valine <=> 3-Methyl-2-oxobutanoic acid. Reaction R01214 (OB2628), as in step 5 of module M00019.
2. 3-Methyl-2-oxobutanoic acid <=> 2-Dehydropantoate. 5,10-Methylenetetrahydrofolate + 3-Methyl-2-oxobutanoic acid + H2O <=> Tetrahydrofolate + 2-Dehydropantoate (R01226, EC 2.1.2.11). Catalysed by 3-methyl-2-oxobutanoate hydroxymethyltransferase: OB3274.
3. 2-Dehydropantoate <=> (R)-Pantoate. (R)-Pantoate + NADP+ <=> 2-Dehydropantoate + NADPH + H+ (R02472, EC 1.1.1.169). Catalysed by 2-dehydropantoate 2-reductase: OB3273.
4. New starting compound: L-Aspartate <=> beta-Alanine. L-Aspartate <=> beta-Alanine + CO2 (R00489, EC 4.1.1.11). Catalysed by aspartate 1-decarboxylase: panD (OB1763).
5. (R)-Pantoate + beta-Alanine <=> Pantothenate. ATP + (R)-Pantoate + beta-Alanine <=> AMP + Diphosphate + Pantothenate (R02473, EC 6.3.2.1). Catalysed by pantoate--beta-alanine ligase: OB3275.

Coenzyme A biosynthesis, pantothenate => CoA (module M00120, complete in this genome)
1. Pantothenate <=> D-4'-Phosphopantothenate. ATP + Pantothenate <=> ADP + D-4'-Phosphopantothenate (R03018, EC 2.7.1.33). Catalysed by type III pantothenate kinase: OB0081; type II pantothenate kinase: OB2682.
2. D-4'-Phosphopantothenate <=> (R)-4'-Phosphopantothenoyl-L-cysteine. CTP + D-4'-Phosphopantothenate + L-Cysteine <=> CMP + Diphosphate + (R)-4'-Phosphopantothenoyl-L-cysteine (R04231, EC 6.3.2.5). Catalysed by phosphopantothenoylcysteine decarboxylase / phosphopantothenate---cysteine ligase: OB1504.
3. (R)-4'-Phosphopantothenoyl-L-cysteine <=> Pantetheine 4'-phosphate. (R)-4'-Phosphopantothenoyl-L-cysteine <=> Pantetheine 4'-phosphate + CO2 (R03269, EC 4.1.1.36). Catalysed by phosphopantothenoylcysteine decarboxylase / phosphopantothenate---cysteine ligase: OB1504.
4. Pantetheine 4'-phosphate <=> Dephospho-CoA. ATP + Pantetheine 4'-phosphate <=> Diphosphate + Dephospho-CoA (R03035, EC 2.7.7.3). Catalysed by pantetheine-phosphate adenylyltransferase: coaD (OB1451).
5. Dephospho-CoA <=> CoA. ATP + Dephospho-CoA <=> ADP + CoA (R00130, EC 2.7.1.24). Catalysed by dephospho-CoA kinase: OB2161.

Adenine ribonucleotide biosynthesis, IMP => ADP,ATP (module M00049, complete in this genome)
1. IMP <=> N6-(1,2-Dicarboxyethyl)-AMP. GTP + IMP + L-Aspartate <=> GDP + Orthophosphate + N6-(1,2-Dicarboxyethyl)-AMP (R01135, EC 6.3.4.4). Catalysed by adenylosuccinate synthase: purA (OB3453).
2. N6-(1,2-Dicarboxyethyl)-AMP <=> AMP. N6-(1,2-Dicarboxyethyl)-AMP <=> Fumarate + AMP (R01083, EC 4.3.2.2). Catalysed by adenylosuccinate lyase: OB0741.
3. AMP <=> ADP. ATP + AMP <=> 2 ADP (R00127, EC 2.7.4.3). Catalysed by adenylate kinase: adk (OB0140).
4. ADP <=> ATP. ATP + NDP <=> ADP + Nucleoside triphosphate (R00331, EC 2.7.4.6). Catalysed by nucleoside-diphosphate kinase: ndk.

Formaldehyde assimilation, ribulose monophosphate pathway (module M00345, complete in this genome)
1. D-Ribulose 5-phosphate + Formaldehyde <=> D-arabino-Hex-3-ulose 6-phosphate (R05338, EC 4.1.2.43). Catalysed by 3-hexulose-6-phosphate synthase: OB2697, OB2806.
